Exchange and demand reactions in Gardnerella vaginalis
Subsystem of 2702.503 (emmamglass/bacterialvaginosis_interactions), a genome-scale metabolic model of Gardnerella vaginalis. It holds 74 reactions.

Boundary reactions, extracellular, both ways: TPP; Cl-; fructoselysine; hexadecanoyl-acp; UDP-N-acetylglucosamine; Tetrathionate; fe3; Selenocysteine; Acetyl-ACP; gly-L-asn; dAMP; Dihydropteroate; Mg; Tetradecenoyl-CoA; K+; FADH2; Co3+; Quinolinate; tetracosanoate; L-ala-L-leu; 1F-beta-D-Fructosylsucrose; Farnesylfarnesylgeraniol; N-Acetyl-D-glucosamine(anhydrous)N-Acetylmuramyl-tripeptide; Sphinganine 1-phosphate; L-met-L-ala; 5-Methyltetrahydrofolate; Dethiobiotin; 1,3-Bisphospho-D-glycerate; Citrate; Trithionate; Oxaloacetate; Prephenate; L-ala-L-his; Nitrate; Selenite; Na+; Farnesyldiphosphate; Glycerophosphoglycerol; L-alanine-D-glutamate-meso-2,6-diaminoheptanedioate; Ca2+; L-Prolinylglycine; L-ala-L-gln; Mn2+; Ala-Ala; Uracil; H+; H2O; methymenaquinol 7; Nitrite; Ubiquinol-8; L-Alanine; L-Arginine; L-Asparagine; L-Aspartate; L-Cysteine; L-Glutamine; L-Glutamate; Glycine; L-Histidine; L-Isoleucine; L-Leucine; L-Lysine; L-Methionine; L-Phenylalanine; L-Proline; L-Serine; L-Threonine; L-Tryptophan; L-Tyrosine; L-Valine; D-Glucose; Co2+; Fe2+.

Boundary reactions, cytosol, leaves the system: Biomass.